# Biosynthesis of cofactors - Herbaspirillum frisingense (part 1 of 2)
KEGG pathway hfr01240
Organism: Herbaspirillum frisingense (Prokaryotes > Bacteria > Betaproteobacteria > Herbaspirillum)
Derived from the reference map by orthology, which does not show that the pathway is active here.
Class: Pathway map

Heme biosynthesis, plants and bacteria, glutamate => heme (module M00121, complete in this genome):
1) L-Glutamate => L-Glutamyl-tRNA(Glu). tRNA(Glu) + L-Glutamate + ATP <=> L-Glutamyl-tRNA(Glu) + Diphosphate + AMP (R05578, EC 6.1.1.17). Catalysed by glutamyl-tRNA synthetase: G5S34_16490.
2) L-Glutamyl-tRNA(Glu) => (S)-4-Amino-5-oxopentanoate. L-Glutamyl-tRNA(Glu) + NADPH + H+ <=> (S)-4-Amino-5-oxopentanoate + tRNA(Glu) + NADP+ (R04109, EC 1.2.1.70). Catalysed by glutamyl-tRNA reductase: G5S34_22810.
3) (S)-4-Amino-5-oxopentanoate => 5-Aminolevulinate. 5-Aminolevulinate <=> (S)-4-Amino-5-oxopentanoate (R02272, EC 5.4.3.8). Catalysed by glutamate-1-semialdehyde 2,1-aminomutase: hemL (G5S34_20970).
4) 5-Aminolevulinate => Porphobilinogen. 2 5-Aminolevulinate <=> Porphobilinogen + 2 H2O (R00036, EC 4.2.1.24). Catalysed by porphobilinogen synthase: hemB (G5S34_00755).
5) Porphobilinogen => Hydroxymethylbilane. 4 Porphobilinogen + H2O <=> Hydroxymethylbilane + 4 Ammonia (R00084, EC 2.5.1.61). Catalysed by hydroxymethylbilane synthase: hemC (G5S34_15610).
6) Hydroxymethylbilane => Uroporphyrinogen III. Hydroxymethylbilane <=> Uroporphyrinogen III + H2O (R03165, EC 4.2.1.75). Catalysed by uroporphyrinogen-III synthase: G5S34_15605.
7) Uroporphyrinogen III => Coproporphyrinogen III. Uroporphyrinogen III <=> Coproporphyrinogen III + 4 CO2 (R03197, EC 4.1.1.37). Catalysed by uroporphyrinogen decarboxylase: G5S34_23210.
8) Coproporphyrinogen III => Protoporphyrinogen IX. Coproporphyrinogen III + Oxygen <=> Protoporphyrinogen IX + 2 CO2 + 2 H2O (R03220, EC 1.3.3.3). Catalysed by coproporphyrinogen III oxidase: hemF (G5S34_19275). Alternatively: Coproporphyrinogen III + 2 S-Adenosyl-L-methionine <=> Protoporphyrinogen IX + 2 CO2 + 2 L-Methionine + 2 5'-Deoxyadenosine (R06895, EC 1.3.98.3). Catalysed by oxygen-independent coproporphyrinogen III oxidase: hemN (G5S34_17130).
9) Protoporphyrinogen IX => Protoporphyrin. Protoporphyrinogen IX + 3 Acceptor <=> Protoporphyrin + 3 Reduced acceptor (R12605, EC 1.3.99.-). Catalysed by protoporphyrinogen IX oxidase: G5S34_03185.
10) Protoporphyrin => Heme. Protoporphyrin + Fe2+ <=> Heme + 2 H+ (R00310, EC 4.98.1.1). Catalysed by protoporphyrin/coproporphyrin ferrochelatase: G5S34_03290.

Cobalamin biosynthesis, cobyrinate a,c-diamide => cobalamin (module M00122, complete in this genome):
1) Cob(II)yrinate a,c diamide => Adenosyl cobyrinate a,c diamide. 2 ATP + 2 Cob(II)yrinate a,c diamide + [Reduced NADPH---hemoprotein reductase] <=> 2 Triphosphate + 2 Adenosyl cobyrinate a,c diamide + [Oxidized NADPH---hemoprotein reductase] (R12184, EC 2.5.1.17). Catalysed by cob(I)alamin adenosyltransferase: G5S34_20900; cob(I)alamin adenosyltransferase: cobO (G5S34_14090).
2) Adenosyl cobyrinate a,c diamide => Adenosyl cobyrinate hexaamide. Adenosyl cobyrinate a,c diamide + 4 L-Glutamine + 4 ATP + 4 H2O <=> Adenosyl cobyrinate hexaamide + 4 L-Glutamate + 4 Orthophosphate + 4 ADP (R05225, EC 6.3.5.10). Catalysed by adenosylcobyric acid synthase: G5S34_14060.
3) Adenosyl cobyrinate hexaamide => Adenosyl cobinamide. ATP + Adenosyl cobyrinate hexaamide + (R)-1-Aminopropan-2-ol <=> ADP + Orthophosphate + Adenosyl cobinamide (R07302, EC 6.3.1.10). Catalysed by cobalamin biosynthesis protein CobC: G5S34_14065; adenosylcobinamide-phosphate synthase: G5S34_08360, G5S34_14070.
4) Adenosyl cobinamide => Adenosyl cobinamide phosphate. Adenosyl cobinamide + ATP <=> Adenosyl cobinamide phosphate + ADP (R05221, EC 2.7.1.156). Catalysed by adenosylcobinamide kinase / adenosylcobinamide-phosphate guanylyltransferase: cobU (G5S34_14075). Alternatively: Adenosyl cobinamide + GTP <=> Adenosyl cobinamide phosphate + GDP (R06558, EC 2.7.1.156). Catalysed by adenosylcobinamide kinase / adenosylcobinamide-phosphate guanylyltransferase: cobU.
- Alternative to steps 3-4: Adenosyl cobyrinate hexaamide => Adenosyl cobinamide phosphate. Adenosyl cobyrinate hexaamide + D-1-Aminopropan-2-ol O-phosphate + ATP <=> Adenosyl cobinamide phosphate + ADP + Orthophosphate (R06529, EC 6.3.1.10). Catalysed by cobalamin biosynthesis protein CobC: G5S34_14065; adenosylcobinamide-phosphate synthase: G5S34_08360, G5S34_14070.
5) Adenosyl cobinamide phosphate => Adenosine-GDP-cobinamide. Adenosyl cobinamide phosphate + GTP <=> Adenosine-GDP-cobinamide + Diphosphate (R05222, EC 2.7.7.62). Catalysed by adenosylcobinamide kinase / adenosylcobinamide-phosphate guanylyltransferase: cobU.
6) New starting compound: Dimethylbenzimidazole => N1-(5-Phospho-alpha-D-ribosyl)-5,6-dimethylbenzimidazole. Nicotinate D-ribonucleotide + Dimethylbenzimidazole <=> Nicotinate + N1-(5-Phospho-alpha-D-ribosyl)-5,6-dimethylbenzimidazole + H+ (R04148, EC 2.4.2.21). Catalysed by nicotinate-nucleotide--dimethylbenzimidazole phosphoribosyltransferase: cobT (G5S34_10740).
7) N1-(5-Phospho-alpha-D-ribosyl)-5,6-dimethylbenzimidazole => alpha-Ribazole. N1-(5-Phospho-alpha-D-ribosyl)-5,6-dimethylbenzimidazole + H2O <=> alpha-Ribazole + Orthophosphate (R04594, EC 3.1.3.73). Catalysed by alpha-ribazole phosphatase: G5S34_10750.
8) Adenosine-GDP-cobinamide + alpha-Ribazole => Cobamide coenzyme. Cobamide coenzyme + GMP <=> Adenosine-GDP-cobinamide + alpha-Ribazole (R05223, EC 2.7.8.26). Catalysed by adenosylcobinamide-GDP ribazoletransferase: G5S34_10745.

Riboflavin biosynthesis, plants and bacteria, GTP => riboflavin/FMN/FAD (module M00125, complete in this genome):
1) GTP => 2,5-Diamino-6-(5-phospho-D-ribosylamino)pyrimidin-4(3H)-one. GTP + 4 H2O <=> Formate + 2,5-Diamino-6-(5-phospho-D-ribosylamino)pyrimidin-4(3H)-one + 2 Orthophosphate (R00425, EC 3.5.4.25). Catalysed by GTP cyclohydrolase II: ribA (G5S34_25025); 3,4-dihydroxy 2-butanone 4-phosphate synthase / GTP cyclohydrolase II: ribB (G5S34_19425).
2) 2,5-Diamino-6-(5-phospho-D-ribosylamino)pyrimidin-4(3H)-one => 5-Amino-6-(5'-phosphoribosylamino)uracil. 2,5-Diamino-6-(5-phospho-D-ribosylamino)pyrimidin-4(3H)-one + H2O <=> 5-Amino-6-(5'-phosphoribosylamino)uracil + Ammonia (R03459, EC 3.5.4.26). Catalysed by diaminohydroxyphosphoribosylaminopyrimidine deaminase / 5-amino-6-(5-phosphoribosylamino)uracil reductase: ribD (G5S34_19695).
3) 5-Amino-6-(5'-phosphoribosylamino)uracil => 5-Amino-6-(5'-phospho-D-ribitylamino)uracil. 5-Amino-6-(5'-phospho-D-ribitylamino)uracil + NADP+ <=> 5-Amino-6-(5'-phosphoribosylamino)uracil + NADPH + H+ (R03458, EC 1.1.1.193). Catalysed by diaminohydroxyphosphoribosylaminopyrimidine deaminase / 5-amino-6-(5-phosphoribosylamino)uracil reductase: ribD.
4) 5-Amino-6-(5'-phospho-D-ribitylamino)uracil => 5-Amino-6-(1-D-ribitylamino)uracil. 5-Amino-6-(5'-phospho-D-ribitylamino)uracil + H2O <=> 5-Amino-6-(1-D-ribitylamino)uracil + Orthophosphate (R07280, EC 3.1.3.104). Catalysed by FMN hydrolase / 5-amino-6-(5-phospho-D-ribitylamino)uracil phosphatase: G5S34_03275.
5) New starting compound: D-Ribulose 5-phosphate => L-3,4-Dihydroxybutan-2-one 4-phosphate. D-Ribulose 5-phosphate <=> L-3,4-Dihydroxybutan-2-one 4-phosphate + Formate (R07281, EC 4.1.99.12). Catalysed by 3,4-dihydroxy 2-butanone 4-phosphate synthase / GTP cyclohydrolase II: ribB.
6) 5-Amino-6-(1-D-ribitylamino)uracil + L-3,4-Dihydroxybutan-2-one 4-phosphate => 6,7-Dimethyl-8-(D-ribityl)lumazine. 5-Amino-6-(1-D-ribitylamino)uracil + L-3,4-Dihydroxybutan-2-one 4-phosphate <=> 6,7-Dimethyl-8-(D-ribityl)lumazine + 2 H2O + Orthophosphate (R04457, EC 2.5.1.78). Catalysed by 6,7-dimethyl-8-ribityllumazine synthase: G5S34_10795, G5S34_19420.
7) 6,7-Dimethyl-8-(D-ribityl)lumazine => Riboflavin. 2 6,7-Dimethyl-8-(D-ribityl)lumazine <=> Riboflavin + 5-Amino-6-(1-D-ribitylamino)uracil (R00066, EC 2.5.1.9). Catalysed by riboflavin synthase: G5S34_19700.
8) Riboflavin => FMN. ATP + Riboflavin <=> ADP + FMN (R00549, EC 2.7.1.26). Catalysed by riboflavin kinase / FMN adenylyltransferase: G5S34_07335.
9) FMN => FAD. ATP + FMN <=> Diphosphate + FAD (R00161, EC 2.7.7.2). Catalysed by riboflavin kinase / FMN adenylyltransferase: G5S34_07335.

Ubiquinone biosynthesis, prokaryotes, chorismate (+ polyprenyl-PP) => ubiquinol (module M00117, complete in this genome):
1) Chorismate <=> 4-Hydroxybenzoate. 4-Hydroxybenzoate + Pyruvate <=> Chorismate (R01302, EC 4.1.3.40). Catalysed by chorismate lyase: G5S34_01890.
2) 4-Hydroxybenzoate + all-trans-Polyprenyl diphosphate => 4-Hydroxy-3-polyprenylbenzoate. all-trans-Polyprenyl diphosphate + 4-Hydroxybenzoate <=> 4-Hydroxy-3-polyprenylbenzoate + Diphosphate (R05000, EC 2.5.1.39). Catalysed by 4-hydroxybenzoate polyprenyltransferase: ubiA (G5S34_20730).
3) 4-Hydroxy-3-polyprenylbenzoate => 2-Polyprenylphenol. 2-Polyprenylphenol + CO2 <=> 4-Hydroxy-3-polyprenylbenzoate (R04985, EC 4.1.1.98). Catalysed by 4-hydroxy-3-polyprenylbenzoate decarboxylase: ubiD (G5S34_19400); flavin prenyltransferase: G5S34_21575.
4) 2-Polyprenylphenol => 2-Polyprenyl-6-hydroxyphenol. 2-Polyprenylphenol + NADPH + H+ + Oxygen <=> 2-Polyprenyl-6-hydroxyphenol + NADP+ + H2O (R08768, EC 1.14.13.240). Catalysed by 2-polyprenylphenol 6-hydroxylase: G5S34_22455.
5) 2-Polyprenyl-6-hydroxyphenol => 2-Polyprenyl-6-methoxyphenol. 2-Polyprenyl-6-hydroxyphenol + S-Adenosyl-L-methionine <=> 2-Polyprenyl-6-methoxyphenol + S-Adenosyl-L-homocysteine (R08769, EC 2.1.1.222). Catalysed by 2-polyprenyl-6-hydroxyphenyl methylase / 3-demethylubiquinone-9 3-methyltransferase: ubiG (G5S34_20015).
6) 2-Polyprenyl-6-methoxyphenol => 2-Methoxy-6-all-trans-polyprenyl-1,4-benzoquinol. 2-Polyprenyl-6-methoxyphenol + Oxygen <=> 2-Methoxy-6-all-trans-polyprenyl-1,4-benzoquinol + H2O (R12658, EC 1.14.13.-). Catalysed by 2-octaprenyl-6-methoxyphenol hydroxylase: G5S34_03725.
7) 2-Methoxy-6-all-trans-polyprenyl-1,4-benzoquinol => 5-Methoxy-2-methyl-3-(all-trans-polyprenyl)benzene-1,4-diol. S-Adenosyl-L-methionine + 2-Methoxy-6-all-trans-polyprenyl-1,4-benzoquinol <=> S-Adenosyl-L-homocysteine + 5-Methoxy-2-methyl-3-(all-trans-polyprenyl)benzene-1,4-diol (R09737, EC 2.1.1.201). Catalysed by demethylmenaquinone methyltransferase / 2-methoxy-6-polyprenyl-1,4-benzoquinol methylase: ubiE (G5S34_21280).
8) 5-Methoxy-2-methyl-3-(all-trans-polyprenyl)benzene-1,4-diol => 3-Demethylubiquinol. 5-Methoxy-2-methyl-3-(all-trans-polyprenyl)benzene-1,4-diol + Reduced acceptor + Oxygen <=> 3-Demethylubiquinol + Acceptor + H2O (R12067, EC 1.14.99.60). Catalysed by 3-demethoxyubiquinol 3-hydroxylase: coq7 (G5S34_21015).
9) 3-Demethylubiquinol => Ubiquinol. S-Adenosyl-L-methionine + 3-Demethylubiquinol <=> S-Adenosyl-L-homocysteine + Ubiquinol (R12657, EC 2.1.1.64). Catalysed by 2-polyprenyl-6-hydroxyphenyl methylase / 3-demethylubiquinone-9 3-methyltransferase: ubiG.

Tetrahydrofolate biosynthesis, GTP => THF (module M00126, complete in this genome):
1) GTP => Formamidopyrimidine nucleoside triphosphate. GTP + H2O <=> Formamidopyrimidine nucleoside triphosphate (R00428, EC 3.5.4.16). Catalysed by GTP cyclohydrolase IA: G5S34_24880; GTP cyclohydrolase IB: G5S34_13605.
2) Formamidopyrimidine nucleoside triphosphate => 2,5-Diaminopyrimidine nucleoside triphosphate. Formamidopyrimidine nucleoside triphosphate + H2O <=> 2,5-Diaminopyrimidine nucleoside triphosphate + Formate (R05046, EC 3.5.4.16). Catalysed by GTP cyclohydrolase IA: G5S34_24880; GTP cyclohydrolase IB: G5S34_13605.
3) 2,5-Diaminopyrimidine nucleoside triphosphate <=> 2,5-Diamino-6-(5'-triphosphoryl-3',4'-trihydroxy-2'-oxopentyl)-amino-4-oxopyrimidine (R05048, EC 3.5.4.16). Catalysed by GTP cyclohydrolase IA: G5S34_24880; GTP cyclohydrolase IB: G5S34_13605.
4) 2,5-Diamino-6-(5'-triphosphoryl-3',4'-trihydroxy-2'-oxopentyl)-amino-4-oxopyrimidine => 7,8-Dihydroneopterin 3'-triphosphate. 7,8-Dihydroneopterin 3'-triphosphate + H2O <=> 2,5-Diamino-6-(5'-triphosphoryl-3',4'-trihydroxy-2'-oxopentyl)-amino-4-oxopyrimidine (R04639, EC 3.5.4.16). Catalysed by GTP cyclohydrolase IA: G5S34_24880; GTP cyclohydrolase IB: G5S34_13605.
5) 7,8-Dihydroneopterin 3'-triphosphate => Dihydroneopterin phosphate. 7,8-Dihydroneopterin 3'-triphosphate + H2O <=> Dihydroneopterin phosphate + Diphosphate (R04638, EC 3.6.1.67). Catalysed by dihydroneopterin triphosphate diphosphatase: nudB (G5S34_01020).
6) Dihydroneopterin phosphate => 7,8-Dihydroneopterin. Reaction R04621. No gene is listed for this step.
- Alternative to steps 5-6: 7,8-Dihydroneopterin 3'-triphosphate => 7,8-Dihydroneopterin. 7,8-Dihydroneopterin 3'-triphosphate + 3 H2O <=> 7,8-Dihydroneopterin + 3 Orthophosphate (R04620, EC 3.1.3.1). Catalysed by alkaline phosphatase D: G5S34_03130.
7) 7,8-Dihydroneopterin => 6-(Hydroxymethyl)-7,8-dihydropterin. 7,8-Dihydroneopterin <=> Glycolaldehyde + 6-(Hydroxymethyl)-7,8-dihydropterin (R03504, EC 4.1.2.25). Catalysed by 7,8-dihydroneopterin aldolase/epimerase/oxygenase: G5S34_23385.
8) 6-(Hydroxymethyl)-7,8-dihydropterin => 6-Hydroxymethyl-7,8-dihydropterin diphosphate. ATP + 6-(Hydroxymethyl)-7,8-dihydropterin <=> AMP + 6-Hydroxymethyl-7,8-dihydropterin diphosphate (R03503, EC 2.7.6.3). Catalysed by 2-amino-4-hydroxy-6-hydroxymethyldihydropteridine diphosphokinase: folK (G5S34_03365).
9) From the product of step 7: 6-(Hydroxymethyl)-7,8-dihydropterin => Dihydropteroate. 6-(Hydroxymethyl)-7,8-dihydropterin + 4-Aminobenzoate <=> Dihydropteroate + H2O (R03066, EC 2.5.1.15). Catalysed by dihydropteroate synthase: folP (G5S34_07205).
10) From the product of step 8: 6-Hydroxymethyl-7,8-dihydropterin diphosphate => Dihydropteroate. 6-Hydroxymethyl-7,8-dihydropterin diphosphate + 4-Aminobenzoate <=> Diphosphate + Dihydropteroate (R03067, EC 2.5.1.15). Catalysed by dihydropteroate synthase: folP.
11) Dihydropteroate => Dihydrofolate. ATP + Dihydropteroate + L-Glutamate <=> ADP + Orthophosphate + Dihydrofolate (R02237, EC 6.3.2.12, 6.3.2.17). Catalysed by dihydrofolate synthase / folylpolyglutamate synthase: folC (G5S34_18045).
12) Dihydrofolate <=> Tetrahydrofolate. Tetrahydrofolate + NAD+ <=> Dihydrofolate + NADH + H+ (R00936, EC 1.5.1.3). Catalysed by dihydrofolate reductase: G5S34_18950. Alternatively: Tetrahydrofolate + NADP+ <=> Dihydrofolate + NADPH + H+ (R00939, EC 1.5.1.3). Catalysed by dihydrofolate reductase: G5S34_18950.

NAD biosynthesis, aspartate => quinolinate => NAD (module M00115, complete in this genome):
1) L-Aspartate => Iminoaspartate. L-Aspartate + Oxygen <=> Iminoaspartate + Hydrogen peroxide (R00481, EC 1.4.3.16). Catalysed by L-aspartate oxidase: nadB (G5S34_12095). Alternatively: L-Aspartate + NAD+ <=> Iminoaspartate + NADH + H+ (R07410, EC 1.4.1.21). Catalysed by aspartate dehydrogenase: G5S34_07790. Alternatively: L-Aspartate + NADP+ <=> Iminoaspartate + NADPH + H+ (R07407, EC 1.4.1.21). Catalysed by aspartate dehydrogenase: G5S34_07790.
2) Iminoaspartate => Quinolinate. Quinolinate + 2 H2O + Orthophosphate <=> Iminoaspartate + Glycerone phosphate (R04292, EC 2.5.1.72). Catalysed by quinolinate synthase: nadA (G5S34_12085).
3) Quinolinate => Nicotinate D-ribonucleotide. Nicotinate D-ribonucleotide + Diphosphate + CO2 <=> Quinolinate + 5-Phospho-alpha-D-ribose 1-diphosphate (R03348, EC 2.4.2.19). Catalysed by nicotinate-nucleotide pyrophosphorylase (carboxylating): nadC (G5S34_06810), G5S34_12090.
4) Nicotinate D-ribonucleotide => Deamino-NAD+. ATP + Nicotinate D-ribonucleotide <=> Diphosphate + Deamino-NAD+ (R03005, EC 2.7.7.18). Catalysed by nicotinate-nucleotide adenylyltransferase: G5S34_19280.
5) Deamino-NAD+ => NAD+. ATP + Deamino-NAD+ + L-Glutamine + H2O <=> AMP + Diphosphate + NAD+ + L-Glutamate (R00257, EC 6.3.5.1). Catalysed by NAD+ synthase (glutamine-hydrolysing): G5S34_10435.

Pyrimidine ribonucleotide biosynthesis, UMP => UDP/UTP,CDP/CTP (module M00052, complete in this genome):
1) UMP <=> UDP. ATP + UMP <=> ADP + UDP (R00158, EC 2.7.4.22). Catalysed by uridylate kinase: G5S34_11875.
2) UDP <=> UTP. ATP + UDP <=> ADP + UTP (R00156, EC 2.7.4.6). Catalysed by nucleoside-diphosphate kinase: ndk (G5S34_15810).
3) UTP => CTP. ATP + UTP + Ammonia <=> ADP + Orthophosphate + CTP (R00571, EC 6.3.4.2). Catalysed by CTP synthase: G5S34_14525. Alternatively: ATP + UTP + L-Glutamine + H2O <=> ADP + Orthophosphate + CTP + L-Glutamate (R00573, EC 6.3.4.2). Catalysed by CTP synthase: G5S34_14525.
4) CTP <=> CDP. ATP + CDP <=> ADP + CTP (R00570, EC 2.7.4.6). Catalysed by nucleoside-diphosphate kinase: ndk.

Pantothenate biosynthesis, valine/L-aspartate => pantothenate (module M00119, complete in this genome):
1) L-Valine <=> 3-Methyl-2-oxobutanoic acid. L-Valine + 2-Oxoglutarate <=> 3-Methyl-2-oxobutanoic acid + L-Glutamate (R01214, EC 2.6.1.42). Catalysed by branched-chain amino acid aminotransferase: G5S34_03555.
2) 3-Methyl-2-oxobutanoic acid => 2-Dehydropantoate. 5,10-Methylenetetrahydrofolate + 3-Methyl-2-oxobutanoic acid + H2O <=> Tetrahydrofolate + 2-Dehydropantoate (R01226, EC 2.1.2.11). Catalysed by 3-methyl-2-oxobutanoate hydroxymethyltransferase: panB (G5S34_03310).
3) 2-Dehydropantoate => (R)-Pantoate. (R)-Pantoate + NADP+ <=> 2-Dehydropantoate + NADPH + H+ (R02472, EC 1.1.1.169). Catalysed by 2-dehydropantoate 2-reductase: G5S34_03935, G5S34_06995, G5S34_10170, G5S34_12465.
4) New starting compound: L-Aspartate => beta-Alanine. L-Aspartate <=> beta-Alanine + CO2 (R00489, EC 4.1.1.11). Catalysed by aspartate 1-decarboxylase: G5S34_03705.
5) (R)-Pantoate + beta-Alanine => Pantothenate. ATP + (R)-Pantoate + beta-Alanine <=> AMP + Diphosphate + Pantothenate (R02473, EC 6.3.2.1). Catalysed by pantoate--beta-alanine ligase: G5S34_16555.

Coenzyme A biosynthesis, pantothenate => CoA (module M00120, complete in this genome):
1) Pantothenate => D-4'-Phosphopantothenate. ATP + Pantothenate <=> ADP + D-4'-Phosphopantothenate (R03018, EC 2.7.1.33). Catalysed by type III pantothenate kinase: G5S34_22955.
2) D-4'-Phosphopantothenate => (R)-4'-Phosphopantothenoyl-L-cysteine. CTP + D-4'-Phosphopantothenate + L-Cysteine <=> CMP + Diphosphate + (R)-4'-Phosphopantothenoyl-L-cysteine (R04231, EC 6.3.2.5). Catalysed by phosphopantothenoylcysteine decarboxylase / phosphopantothenate---cysteine ligase: coaBC (G5S34_07320).
3) (R)-4'-Phosphopantothenoyl-L-cysteine => Pantetheine 4'-phosphate. (R)-4'-Phosphopantothenoyl-L-cysteine <=> Pantetheine 4'-phosphate + CO2 (R03269, EC 4.1.1.36). Catalysed by phosphopantothenoylcysteine decarboxylase / phosphopantothenate---cysteine ligase: coaBC.
4) Pantetheine 4'-phosphate => Dephospho-CoA. ATP + Pantetheine 4'-phosphate <=> Diphosphate + Dephospho-CoA (R03035, EC 2.7.7.3). Catalysed by pantetheine-phosphate adenylyltransferase: coaD (G5S34_22205).
5) Dephospho-CoA => CoA. ATP + Dephospho-CoA <=> ADP + CoA (R00130, EC 2.7.1.24). Catalysed by dephospho-CoA kinase: G5S34_01645.

Biotin biosynthesis, pimeloyl-ACP/CoA => biotin (module M00123, complete in this genome):
1) Pimeloyl-[acyl-carrier protein] => 8-Amino-7-oxononanoate. Pimeloyl-[acyl-carrier protein] + L-Alanine <=> 8-Amino-7-oxononanoate + Acyl-carrier protein + CO2 (R10124, EC 2.3.1.47). Catalysed by 8-amino-7-oxononanoate synthase: bioF (G5S34_13025).
2) New starting compound: Pimeloyl-CoA => 8-Amino-7-oxononanoate. Pimeloyl-CoA + L-Alanine <=> 8-Amino-7-oxononanoate + CoA + CO2 (R03210, EC 2.3.1.47). Catalysed by 8-amino-7-oxononanoate synthase: bioF.
3) 8-Amino-7-oxononanoate => 7,8-Diaminononanoate. S-Adenosyl-L-methionine + 8-Amino-7-oxononanoate <=> S-Adenosyl-4-methylthio-2-oxobutanoate + 7,8-Diaminononanoate (R03231, EC 2.6.1.62). Catalysed by adenosylmethionine---8-amino-7-oxononanoate aminotransferase: G5S34_13030.
4) 7,8-Diaminononanoate => Dethiobiotin. ATP + 7,8-Diaminononanoate + CO2 <=> ADP + Orthophosphate + Dethiobiotin (R03182, EC 6.3.3.3). Catalysed by dethiobiotin synthetase: bioD (G5S34_13035).
5) Dethiobiotin => Biotin. Dethiobiotin + Sulfur donor + 2 S-Adenosyl-L-methionine + 2 e- + 2 H+ <=> Biotin + 2 L-Methionine + 2 5'-Deoxyadenosine (R01078, EC 2.8.1.6). Catalysed by biotin synthase: bioB (G5S34_13015).

Adenine ribonucleotide biosynthesis, IMP => ADP,ATP (module M00049, complete in this genome):
1) IMP => N6-(1,2-Dicarboxyethyl)-AMP. GTP + IMP + L-Aspartate <=> GDP + Orthophosphate + N6-(1,2-Dicarboxyethyl)-AMP (R01135, EC 6.3.4.4). Catalysed by adenylosuccinate synthase: G5S34_15745.
2) N6-(1,2-Dicarboxyethyl)-AMP => AMP. N6-(1,2-Dicarboxyethyl)-AMP <=> Fumarate + AMP (R01083, EC 4.3.2.2). Catalysed by adenylosuccinate lyase: purB (G5S34_03645).
3) AMP => ADP. ATP + AMP <=> 2 ADP (R00127, EC 2.7.4.3). Catalysed by adenylate kinase: adk (G5S34_05985).
4) ADP => ATP. ATP + NDP <=> ADP + Nucleoside triphosphate (R00331, EC 2.7.4.6). Catalysed by nucleoside-diphosphate kinase: ndk.

Lipoic acid biosynthesis, plants and bacteria, octanoyl-ACP => dihydrolipoyl-E2/H (module M00881, complete in this genome):
1) Octanoyl-[acp] => [Lipoyl-carrier protein E2]-N6-octanoyl-L-lysine. Octanoyl-[acp] + Lipoyl-carrier protein E2 <=> [Lipoyl-carrier protein E2]-N6-octanoyl-L-lysine + Acyl-carrier protein (R12427, EC 2.3.1.181). Catalysed by lipoyl(octanoyl) transferase: lipB (G5S34_25035).
2) [Lipoyl-carrier protein E2]-N6-octanoyl-L-lysine => Enzyme N6-(dihydrolipoyl)lysine. [Lipoyl-carrier protein E2]-N6-octanoyl-L-lysine + [Fe-S] cluster scaffold protein carrying a [4Fe-4S]2+ cluster + 2 S-Adenosyl-L-methionine + 2 Reduced [2Fe-2S] ferredoxin + 8 H+ <=> Enzyme N6-(dihydrolipoyl)lysine + [Fe-S] cluster scaffold protein + 2 Hydrogen sulfide + 4 Fe2+ + 2 L-Methionine + 2 5'-Deoxyadenosine + 2 Oxidized [2Fe-2S] ferredoxin (R12423, EC 2.8.1.8). Catalysed by lipoyl synthase: lipA (G5S34_25030).
3) From the substrate of step 1: Octanoyl-[acp] => [Glycine cleavage system H]-N6-octanoyl-L-lysine. Octanoyl-[acp] + Glycine cleavage system H <=> [Glycine cleavage system H]-N6-octanoyl-L-lysine + Acyl-carrier protein (R12428, EC 2.3.1.181). Catalysed by lipoyl(octanoyl) transferase: lipB.
4) [Glycine cleavage system H]-N6-octanoyl-L-lysine => Dihydrolipoylprotein. [Glycine cleavage system H]-N6-octanoyl-L-lysine + [Fe-S] cluster scaffold protein carrying a [4Fe-4S]2+ cluster + 2 S-Adenosyl-L-methionine + 2 Reduced [2Fe-2S] ferredoxin + 8 H+ <=> Dihydrolipoylprotein + [Fe-S] cluster scaffold protein + 2 Hydrogen sulfide + 4 Fe2+ + 2 L-Methionine + 2 5'-Deoxyadenosine + 2 Oxidized [2Fe-2S] ferredoxin (R12424, EC 2.8.1.8). Catalysed by lipoyl synthase: lipA.
